One subsystem of Model Exported from COBRA Toolbox (emilpaulitz/PCM), a genome-scale metabolic model of Arabidopsis thaliana: 6 reactions and 2 genes.

- UDP-alpha-D-galactose [chloroplast] + [GL0201] DG(16:0/18:2(9Z,12Z)), eukaryotic [chloroplastMembrane] => Uridine diphosphate [chloroplast] + H+, proton [chloroplast] + [GL0501] MGDG(16:0/18:2(9Z,12Z)), eukaryotic [chloroplastMembrane]. monogalactosyldiacylglycerol synthase (EC 2.4.1.46), encoded by IHE45_03G021400. PMID 11553816.
- O2, oxygen [chloroplast] + 2 H+, proton [chloroplast] + 2 Reduced ferredoxin [chloroplast] + [GL0501] MGDG(18:1(9Z)/18:2(9Z,12Z)) [chloroplastMembrane] => 2 H2O, water [chloroplast] + 2 Oxidized ferredoxin [chloroplast] + [GL0501] MGDG(18:2(9Z,12Z)/18:2(9Z,12Z)) [chloroplastMembrane]. omega-6 fatty acid desaturase, chloroplastic (EC 1.14.19.23), encoded by IHE45_03G025700.
- O2, oxygen [chloroplast] + 2 H+, proton [chloroplast] + 2 Reduced ferredoxin [chloroplast] + [GL0501] MGDG(18:2(9Z,12Z)/18:2(9Z,12Z)) [chloroplastMembrane] => 2 H2O, water [chloroplast] + 2 Oxidized ferredoxin [chloroplast] + [GL0501] MGDG(18:2(9Z,12Z)_18:3(9Z,12Z,15Z)) [chloroplastMembrane]. sn-2 acyl-lipid omega-3 desaturase, chloroplastic (EC 1.14.19.35), no gene assigned. PMID 15545277.
- O2, oxygen [chloroplast] + 2 H+, proton [chloroplast] + 2 Reduced ferredoxin [chloroplast] + [GL0501] DGDG(18:1(9Z)_18:2(9Z,12Z)) [chloroplastMembrane] => 2 H2O, water [chloroplast] + 2 Oxidized ferredoxin [chloroplast] + [GL0501] DGDG(18:2(9Z,12Z)/18:2(9Z,12Z)) [chloroplastMembrane]. omega-6 fatty acid desaturase, chloroplastic (EC 1.14.19.23), encoded by IHE45_03G025700.
- UDP-alpha-D-galactose [chloroplast] + [GL0201] DG(18:2(9Z,12Z)/18:2(9Z,12Z)) [chloroplastMembrane] => Uridine diphosphate [chloroplast] + H+, proton [chloroplast] + [GL0501] MGDG(18:2(9Z,12Z)/18:2(9Z,12Z)) [chloroplastMembrane]. monogalactosyldiacylglycerol synthase (EC 2.4.1.46), encoded by IHE45_03G021400. PMID 11553816.
- UDP-alpha-D-galactose [chloroplast] + [GL0201] DG(18:1(9Z)_18:2(9Z,12Z)) [chloroplastMembrane] => Uridine diphosphate [chloroplast] + H+, proton [chloroplast] + [GL0501] MGDG(18:1(9Z)/18:2(9Z,12Z)) [chloroplastMembrane]. monogalactosyldiacylglycerol synthase (EC 2.4.1.46), encoded by IHE45_03G021400. PMID 11553816.

Subsystem: galactolipid synthesis, eukaryotic pathway